Glycerolipid metabolism in Limosilactobacillus reuteri
Subsystem of Lactobacillus reuteri strain 121 (Tjmoutinho/Lactobacillus), a genome-scale metabolic model of Limosilactobacillus reuteri. It holds 4 reactions and 6 genes.
The model file names no subsystems; reactions are grouped by the subsystem or pathway that their identifiers have in BiGG, VMH, KEGG or MetaCyc, so a group may be only a fragment of its pathway.

1. glycerol:NAD+ 2-oxidoreductase (rxn00762_c), EC 1.1.1.6
   NAD + Glycerol ⇌ NADH + H+ + Glycerone  (cytosol)
   Genes: 1598_._276_._peg_._1735 or 1598_._276_._peg_._1735

2. ATP:glycerol 3-phosphotransferase (rxn00615_c), EC 2.7.1.30
   ATP + Glycerol ⇌ ADP + H+ + Glycerol-3-phosphate  (cytosol)
   Genes: 1598_._276_._peg_._469

3. Glycerol:NAD+ oxidoreductase (rxn00763_c), EC 1.1.1.-, 1.1.1.1, 1.1.1.21
   NAD + Glycerol ⇌ NADH + H+ + D-Glyceraldehyde  (cytosol)
   Genes: 1598_._276_._peg_._1272 or 1598_._276_._peg_._2047 or 1598_._276_._peg_._2086

4. propane-1,3-diol:NAD+ 1-oxidoreductase (rxn02235_c), EC 1.1.1.202
   NAD + 1,3-Propanediol ⇌ NADH + H+ + 3-Hydroxypropanal  (cytosol)
   Genes: 1598_._276_._peg_._1591 or 1598_._276_._peg_._1591

Genes: 1598_._276_._peg_._1735, 1598_._276_._peg_._469, 1598_._276_._peg_._1272, 1598_._276_._peg_._2047, 1598_._276_._peg_._2086, 1598_._276_._peg_._1591